Aminobenzoate degradation in Rhodopseudomonas palustris (strain HaA2)
Subsystem of Path2Models BMID000000140703, a genome-scale metabolic model of Rhodopseudomonas palustris (strain HaA2). It holds 31 reactions and 67 genes.
The model assigns no subsystems; reactions are grouped by the KEGG pathway of their KEGG reaction, so a group may be only a fragment of its pathway. Arrows are two-way because the pipeline did not curate directions.

reaction | equation | compartment | EC | gene rule | PMID
(S)-3-Hydroxybutanoyl-CoA hydro-lyase | H2O + crotonoyl-CoA(4-) ⇌ (S)-3-hydroxybutanoyl-CoA(4-) | intracellular | 4.2.1.-, 4.2.1.116, 4.2.1.17, 4.2.1.55 | RPB_0701 or RPB_1240 or RPB_2121 or RPB_3557 or RPB_4604 or MetaCyc_GHF1_565_MONOMER or MetaCyc_GHF1_1322_MONOMER or MetaCyc_GHF1_1705_MONOMER or MetaCyc_GHF1_1711_MONOMER or MetaCyc_GHF1_1766_MONOMER or MetaCyc_GHF1_2704_MONOMER or MetaCyc_GHF1_2738_MONOMER or MetaCyc_GHF1_3601_MONOMER or MetaCyc_GHF1_3680_MONOMER or MetaCyc_GHF1_4122_MONOMER or MetaCyc_GHF1_4513_MONOMER | -
R07833 | CoA + 3-hydroxy-5- oxohexanoyl-CoA ⇌ acetyl-CoA(4-) + (S)-3-hydroxybutanoyl-CoA(4-) | intracellular | 2.3.1.- | RPB_3607 or RPB_4083 | -
2-pyrone-4,6-dicarboxylate lactonohydrolase | H(+) + (1E)-4-oxobut-1-ene-1,2,4-tricarboxylate ⇌ 2-oxo-2H-pyran-4,6-dicarboxylate + H2O | intracellular | 3.1.1.57 | RPB_0874 or MetaCyc_GHF1_888_MONOMER | -
2-hydroxy-2-hydropyrone-4,6-dicarboxylate:NAD+ 6-oxidoreductase | H(+) + NADH(2-) + 2-oxo-2H-pyran-4,6-dicarboxylate ⇌ 4-carboxy-2-hydroxymuconate semialdehyde hemiacetal + NAD(+) | intracellular | 1.1.1.312, 1.2.1.45 | RPB_0871 | -
4-carboxy-2-hydroxymuconate semialdehyde hemiacetal:NADP+ 2-oxidoreductase | H(+) + 2-oxo-2H-pyran-4,6-dicarboxylate + NADPH ⇌ 4-carboxy-2-hydroxymuconate semialdehyde hemiacetal + NADP(+) | intracellular | 1.1.1.312, 1.2.1.45 | RPB_0871 or MetaCyc_GHF1_885_MONOMER | -
2-Hydroxy-2-hydropyrone-4,6-dicarboxylate lyase (decyclizing) | 4-carboxy-2-hydroxymuconate semialdehyde hemiacetal ⇌ 4-Carboxy-2-hydroxymuconate semialdehyde | intracellular | 5.5.1.1 | RPB_0871 | -
Protocatechuate:oxygen 4,5-oxidoreductase (decyclizing) | H(+) + 4-Carboxy-2-hydroxymuconate semialdehyde ⇌ 3,4-dihydroxybenzoate + dioxygen | intracellular | 1.13.11.8 | RPB_0872 or RPB_0873 or RPB_1060 or RPB_1061 or MetaCyc_GHF1_1075_MONOMER or MetaCyc_GHF1_886_MONOMER or MetaCyc_GHF1_887_MONOMER or MetaCyc_GHF1_1076_MONOMER | -
vanillate:oxygen oxidoreductase (demethylating) | H2O + 3,4-dihydroxybenzoate + formaldehyde + NAD(+) ⇌ H(+) + NADH(2-) + dioxygen + vanillate | intracellular | 1.14.13.82 | RPB_0127 or RPB_1906 or RPB_1908 or MetaCyc_GHF1_128_MONOMER or MetaCyc_GHF1_1928_MONOMER | -
Anthranilate,NADH:oxygen oxidoreductase (1,2-hydroxylating, deaminating, decarboxylating) | 3 H(+) + NADH(2-) + anthranilate + dioxygen ⇌ CO(2) + NH4(+) + catechol + NAD(+) | intracellular | 1.14.12.1 | RPB_3656 | -
2,3-dihydroxybenzoate carboxy-lyase | H(+) + 2,3-dihydroxybenzoate ⇌ CO(2) + catechol | intracellular | 4.1.1.46 | RPB_3105 | -
Anthranilate,NADPH:oxygen oxidoreductase (1,2-hydroxylating, deaminating, decarboxylating) | 3 H(+) + anthranilate + dioxygen + NADPH ⇌ CO(2) + NH4(+) + catechol + NADP(+) | intracellular | 1.14.12.1 | RPB_3656 | -
nitrobenzene 1,2-dioxygenase | H(+) + dioxygen + nitrobenzene ⇌ nitrite + catechol | intracellular | 1.14.-.- | RPB_1062 or RPB_1938 or RPB_3613 or RPB_3631 or RPB_3652 or RPB_3934 or RPB_4636 | -
aniline dioxygenase | dioxygen + aniline ⇌ NH4(+) + catechol | intracellular | 1.14.-.- | RPB_1062 or RPB_1938 or RPB_3613 or RPB_3631 or RPB_3652 or RPB_3934 or RPB_4636 | -
Acylamide aminohydrolase | H2O + benzamide ⇌ NH4(+) + benzoate | intracellular | 3.5.1.13, 3.5.1.4, 3.5.5.1 | RPB_0691 or RPB_0940 or RPB_1679 or RPB_1820 or RPB_1896 or RPB_2085 or RPB_2551 or RPB_3629 | -
benzoate:CoA ligase (AMP-forming) | diphosphate(3-) + AMP + benzoyl-CoA ⇌ CoA + benzoate + ATP | intracellular | 6.2.1.25 | RPB_4656 or MetaCyc_GHF1_4716_MONOMER | -
Benzoyl phosphate phosphohydrolase | H2O + Benzoyl phosphate ⇌ 2 H(+) + benzoate + phosphate | intracellular | 3.6.1.7 | RPB_2369 | -
R05265 | 3 H(+) + 2-hydroxy-4-nitrophenolate + dioxygen ⇌ nitrite + H2O + benzene-1,2,4-triol | intracellular | 1.14.-.- | RPB_1062 or RPB_1938 or RPB_3613 or RPB_3631 or RPB_3652 or RPB_3934 or RPB_4636 | -
benzoylformate carboxy-lyase (benzaldehyde-forming) | H(+) + phenylglyoxylate ⇌ CO(2) + benzaldehyde | intracellular | 4.1.1.7 | RPB_3938 or MetaCyc_GHF1_3987_MONOMER | -
4-Hydroxybenzoylformate carboxy-lyase | H(+) + 4-hydroxyphenylglyoxylate ⇌ CO(2) + 4-hydroxybenzaldehyde | intracellular | 4.1.1.7 | RPB_3938 or MetaCyc_GHF1_3987_MONOMER | -
vanillin:NAD oxidoreductase | H2O + vanillin + NAD(+) ⇌ 2 H(+) + NADH(2-) + vanillate | intracellular | 1.2.1.67 | MetaCyc_GHF1_3179_MONOMER | -
R07668 | H(+) + cob(I)alamin + vanillate ⇌ 3,4-dihydroxybenzoate + Methylcobalamin | intracellular | 2.1.1.- | RPB_0127 or RPB_1906 or RPB_1908 | -
RXN-2.c | 3,4-dihydroxybenzoate + 5-methyltetrahydrofolate(2-) ⇌ (6S)-5,6,7,8-tetrahydrofolate + vanillate | intracellular | 2.1.1.- | RPB_0127 or RPB_1906 or RPB_1908 or MetaCyc_GHF1_1926_MONOMER | -
Parathion,reduced-flavoprotein:oxygen oxidoreductase | H2O + an oxidized flavoprotein + paraoxon + sulfur ⇌ a reduced flavoprotein + parathion + dioxygen | intracellular | 1.14.14.1 | RPB_3645 | -
R07697 | boric acid + phenol ⇌ phenylboronic acid + dioxygen | intracellular | 1.14.-.- | RPB_1062 or RPB_1938 or RPB_3613 or RPB_3631 or RPB_3652 or RPB_3934 or RPB_4636 | -
3-O-Methylgallate:oxygen 4,5-oxidoreductase (decyclizing) | H(+) + 2-oxo-2H-pyran-4,6-dicarboxylate + methanol ⇌ 3-O-methylgallate + dioxygen | intracellular | 1.13.11.-, 1.13.11.8 | RPB_0872 or RPB_0873 or RPB_1060 or RPB_1061 | -
3-O-methylgallate:oxygen 3,4-oxidoreductase (decyclizing) | H(+) + 4-carboxy-2-hydroxy-6-methoxy-6-oxohexa-2,4-dienoate ⇌ 3-O-methylgallate + dioxygen | intracellular | 1.13.11.-, 1.13.11.8 | RPB_0872 or RPB_0873 or RPB_1060 or RPB_1061 | -
Gallate:oxygen 4,5-oxidoreductase (decyclizing) | 2 H(+) + (1E)-4-oxobut-1-ene-1,2,4-tricarboxylate ⇌ dioxygen + gallate | intracellular | 1.13.11.57, 1.13.11.8 | RPB_0872 or RPB_0873 or RPB_1060 or RPB_1061 | -
4-Hydroxybenzoate:CoA ligase (AMP-forming) | diphosphate(3-) + AMP + 4-hydroxybenzoyl-CoA(4-) ⇌ CoA + 4-hydroxybenzoate + ATP | intracellular | 6.2.1.27 | RPB_4656 | -
4-Nitrophenyl phosphate phosphohydrolase | H2O + 4-nitrophenyl phosphate ⇌ H(+) + 4-nitrophenolate + phosphate | intracellular | 3.1.3.1, 3.1.3.2, 3.1.3.41 | RPB_0089 or RPB_4333 | -
benzamide hydro-lyase | H2O + benzonitrile ⇌ benzamide | intracellular | 4.2.1.84 | RPB_2704 or RPB_2705 | -
R07828 | H(+) + cyclopropanecarboxylate + CoA + ATP ⇌ ADP + phosphate + Cyclopropanecarboxyl-CoA | intracellular | 6.2.1.- | RPB_1057 or RPB_1681 or RPB_2625 | -